Fructose and mannose metabolism in an organism or community that the file does not name
Subsystem of SRR9205668.asm1 (Gibbons-Lab/2021_microbiome_course_data), a genome-scale metabolic model of an organism or community that the file does not name. It holds 6 reactions and 4 genes.
The model file names no subsystems; reactions are grouped by the subsystem or pathway that their identifiers have in BiGG, VMH, KEGG or MetaCyc, so a group may be only a fragment of its pathway.

1. A6PAG
   ATP + D-Galactose -> ADP + D-Galactose 6-phosphate + H+  (cytosol)

2. CD6P
   CTP + D-Fructose 6-phosphate -> CDP + D-Fructose 1,6-bisphosphate + H+  (cytosol)
   Genes: k141_21_117

3. D Fructose 1 phosphate D glyceraldehyde 3 phosphate lyase, EC 4.1.2.13
   D-Fructose 1-phosphate <-> Dihydroxyacetone phosphate + D-Glyceraldehyde  (cytosol)
   Genes: k141_35_320
   Rhea 30851, 30852; KEGG R02568; MetaNetX MNXR99460

4. ID6P
   D-Fructose 6-phosphate + ITP -> D-Fructose 1,6-bisphosphate + H+ + IDP  (cytosol)
   Genes: k141_21_117

5. Mannose 1 phosphate guanylyltransferase, EC 2.7.7.13
   GTP + H+ + D-Mannose 1-phosphate -> GDP-D-mannose + Diphosphate  (cytosol)
   Genes: k141_13_24 or k141_51_1
   Rhea 15229, 15230; KEGG R00885; MetaNetX MNXR101375

6. UTP:D-fructose-6-phosphate 1-phosphotransferase EC:2.7.1.11
   D-Fructose 6-phosphate + UTP -> D-Fructose 1,6-bisphosphate + H+ + UDP  (cytosol)
   Genes: k141_21_117
   MetaNetX MNXR105312

Genes: k141_21_117, k141_35_320, k141_13_24, k141_51_1